One subsystem of Blautia_7 (cgj-tang/MAMBO_MCMC_run), a genome-scale metabolic model of an organism or community that the file does not name: 3 reactions and 3 genes.
The model file names no subsystems; reactions are grouped by the subsystem or pathway that their identifiers have in BiGG, VMH, KEGG or MetaCyc, so a group may be only a fragment of its pathway.

reaction | equation | compartment | EC | gene rule | PMID
L-Glutamate racemase | L-Glutamate <=> D-Glutamate | cytosol_0 | 5.1.1.3 | kb|g.2145.peg.1219 | -
UDP-N-acetylmuramoyl-L-alanine:D-glutamate ligase(ADP-forming) | ATP + D-Glutamate + UDP-N-acetylmuramoyl-L-alanine => ADP + Phosphate + H+ + UDP-N-acetylmuramoyl-L-alanyl-D-glutamate | cytosol_0 | 6.3.2.9 | kb|g.2145.peg.1472 | -
UDP-N-acetylmuramate:L-alanine ligase (ADP-forming) | ATP + L-Alanine + UDP-MurNAc => ADP + Phosphate + H+ + UDP-N-acetylmuramoyl-L-alanine | cytosol_0 | 6.3.2.8 | kb|g.2145.peg.1245 | -

Subsystem: D-Glutamine and D-glutamate metabolism